blankName (saracardoso/Metabolic_Models): Blood group biosynthesis
Organism: Homo sapiens
49 reactions and 16 genes.

1. MAR08275, EC 2.4.1.206
   LacCer pool + UDP-N-acetylglucosamine => H+ + lc3Cer + UDP  (Golgi apparatus)
   Genes: B3GNT5

2. MAR08276, EC 2.4.1.-
   lc3Cer + UDP-galactose => H+ + lc4Cer + UDP  (Golgi apparatus)
   Genes: B3GALT5 Closed in the default model.

3. MAR08262, EC 2.4.1.69
   GDP-L-fucose + lc4Cer => GDP + H+ + type I H glycolipid  (Golgi apparatus)
   Genes: FUT1 or FUT2 Closed in the default model.

4. MAR08263
   type I H glycolipid + UDP-N-acetyl-D-galactosamine => H+ + type I A glycolipid + UDP  (Golgi apparatus)
   Genes: ABO Closed in the default model.

5. MAR08264, EC 2.4.1.65
   GDP-L-fucose + type I A glycolipid => fucacgalfucgalacglcgalgluside heparan sulfate + GDP + H+  (Golgi apparatus)
   Genes: FUT5 or FUT6 or FUT3 Closed in the default model.

6. MAR08267, EC 2.4.1.40
   type I H glycolipid + UDP-galactose => H+ + type I B glycolipid + UDP  (Golgi apparatus)
   Genes: ABO Closed in the default model.

7. MAR08268, EC 2.4.1.65
   GDP-L-fucose + type I B glycolipid => fucgalfucgalacglcgalgluside heparan sulfate + GDP + H+  (Golgi apparatus)
   Genes: FUT5 or FUT6 or FUT3 Closed in the default model.

8. MAR08271, EC 2.4.1.65
   GDP-L-fucose + type I H glycolipid => GDP + glycolipid + H+  (Golgi apparatus)
   Genes: FUT5 or FUT6 or FUT3 Closed in the default model.

9. Fucosyltransferase 3 (Galactoside 3 (4)-L-Fucosyltransferase, Lewis Blood Group Included) 1 (MAR01118), EC 2.4.1.65
   GDP-L-fucose + type I H glycolipid => GDP + H+ + Leb Glycolipid  (Golgi apparatus)
   Genes: FUT3
   Evidence: PMID 12424536, 12493760, 1977660 Closed in the default model.

10. MAR08318, EC 2.4.99.6
   CMP-N-acetylneuraminate + lc4Cer => acngalacglcgalgluside heparan sulfate + CMP + H+  (Golgi apparatus)
   Genes: ST3GAL4 or ST3GAL3 Closed in the default model.

11. MAR08319
   acngalacglcgalgluside heparan sulfate + GDP-L-fucose => GDP + H+ + IV3Neu5Ac,III4Fuc-Lc4Cer  (Golgi apparatus)
   Genes: FUT3 Closed in the default model.

12. MAR08277, EC 2.4.1.-
   lc3Cer + UDP-galactose => H+ + lactoneotetraosylceramide + UDP  (Golgi apparatus)
   Genes: B3GNT3

13. MAR08278, EC 2.4.1.-
   lactoneotetraosylceramide + UDP-N-acetylglucosamine => H+ + nLc5Cer + UDP  (Golgi apparatus)
   Genes: B3GNT2

14. MAR08279, EC 2.4.1.-
   nLc5Cer [Golgi apparatus] + UDP-galactose [Golgi apparatus] => H+ [Golgi apparatus] + nLc6Cer [cytosol] + UDP [Golgi apparatus]
   Genes: B3GNT3 Closed in the default model.

15. UDP-GlcNac:Betagal Beta-1, 3-N-Acetylglucosaminyltransferase 3, Golgi Apparatus (MAR00081)
   nLc5Cer + UDP-galactose => H+ + nLc6Cer + UDP  (Golgi apparatus)
   Genes: B3GNT3
   Evidence: PMID 10072769

16. MAR08291, EC 2.4.1.69
   GDP-L-fucose + nLc6Cer => GDP + H+ + VI2Fuc-nLc6  (Golgi apparatus)
   Genes: FUT1 or FUT2 Closed in the default model.

17. MAR08292, EC 2.4.1.40
   UDP-N-acetyl-D-galactosamine + VI2Fuc-nLc6 => acgalfucgalacglcgal14acglcgalgluside heparan sulfate + H+ + UDP  (Golgi apparatus)
   Genes: ABO Closed in the default model.

18. MAR08293, EC 2.4.1.-
   acgalfucgalacglcgal14acglcgalgluside heparan sulfate + UDP-galactose => galacgalfucgalacglcgal14acglcgalgluside heparan sulfate + H+ + UDP  (Golgi apparatus)
   Genes: B3GNT3 Closed in the default model.

19. MAR08294, EC 2.4.1.69
   galacgalfucgalacglcgal14acglcgalgluside heparan sulfate + GDP-L-fucose => fucgalacgalfucgalacglcgal14acglcgalgluside heparan sulfate + GDP + H+  (Golgi apparatus)
   Genes: FUT1 or FUT2 Closed in the default model.

20. MAR08295, EC 2.4.1.40
   fucgalacgalfucgalacglcgal14acglcgalgluside heparan sulfate + UDP-N-acetyl-D-galactosamine => H+ + type IIIAb + UDP  (Golgi apparatus)
   Genes: ABO Closed in the default model.

21. MAR08298, EC 2.4.1.40
   UDP-galactose + VI2Fuc-nLc6 => galfucgalacglcgal14acglcgalgluside heparan sulfate + H+ + UDP  (Golgi apparatus)
   Genes: ABO Closed in the default model.

22. MAR08330, EC 2.4.1.-
   GDP-L-fucose + VI2Fuc-nLc6 => fucfucgalacglcgal14acglcgalgluside heparan sulfate + GDP + H+  (Golgi apparatus)
   Genes: FUT9 Closed in the default model.

23. MAR08331, EC 2.4.1.-
   fucfucgalacglcgal14acglcgalgluside heparan sulfate + GDP-L-fucose => fucfucfucgalacglcgal14acglcgalgluside heparan sulfate + GDP + H+  (Golgi apparatus)
   Genes: FUT9 Closed in the default model.

24. MAR08305
   nLc6Cer + UDP-N-acetylglucosamine => H+ + nLc7Cer + UDP  (Golgi apparatus)
   Genes: B3GNT2

25. MAR08306, EC 2.4.1.-
   nLc7Cer + UDP-galactose => H+ + nLc8Cer + UDP  (Golgi apparatus)
   Genes: B3GNT3

26. MAR08307, EC 2.4.1.-
   GDP-L-fucose + nLc8Cer => fucgalacglc13galacglcgal14acglcgalgluside heparan sulfate + GDP + H+  (Golgi apparatus)
   Genes: FUT9

27. MAR08308, EC 2.4.1.-
   fucgalacglc13galacglcgal14acglcgalgluside heparan sulfate + GDP-L-fucose => fucfucgalacglc13galacglcgal14acglcgalgluside heparan sulfate + GDP + H+  (Golgi apparatus)
   Genes: FUT9

28. MAR08309, EC 2.4.1.-
   fucfucgalacglc13galacglcgal14acglcgalgluside heparan sulfate + GDP-L-fucose => fucfucfucgalacglc13galacglcgal14acglcgalgluside heparan sulfate + GDP + H+  (Golgi apparatus)
   Genes: FUT9

29. MAR08316, EC 2.4.1.150
   nLc6Cer + UDP-N-acetylglucosamine => G00077 + H+ + UDP  (Golgi apparatus)
   Genes: GCNT2

30. MAR08317, EC 2.4.1.-
   G00077 [Golgi apparatus] + UDP-galactose [Golgi apparatus] => H+ [cytosol] + iso-nLc8Cer [cytosol] + UDP [Golgi apparatus]
   Genes: B3GNT3

31. UDP-GlcNac:Betagal Beta-1, 3-N-Acetylglucosaminyltransferase 3, Golgi Apparatus (MAR00082)
   G00077 + UDP-galactose => H+ + UDP + I-Antigen  (Golgi apparatus)
   Genes: B3GNT3
   Evidence: PMID 10072769 Closed in the default model.

32. Galactoside 2-Alpha-L-Fucosyltransferase 1 (MAR01083), EC 2.4.1.69
   2 GDP-L-fucose + I-Antigen => fucfucgalacglcgalacglcgal14acglcgalgluside heparan sulfate + 2 GDP + 2 H+  (Golgi apparatus)
   Genes: FUT1
   Evidence: PMID 2118655 Closed in the default model.

33. MAR08302, EC 2.4.1.40
   fucfucgalacglcgalacglcgal14acglcgalgluside heparan sulfate + 2 UDP-galactose => galgalfucfucgalacglcgalacglcgal14acglcgalgluside heparan sulfate + 2 H+ + 2 UDP  (Golgi apparatus)
   Genes: ABO Closed in the default model.

34. MAR08332, EC 2.4.1.-
   GDP-L-fucose + nLc6Cer => GDP + H+ + V3Fuc-nLc6Cer  (Golgi apparatus)
   Genes: FUT9 Closed in the default model.

35. MAR08333, EC 2.4.1.-
   GDP-L-fucose + V3Fuc-nLc6Cer => fucfuc132galacglcgal14acglcgalgluside heparan sulfate + GDP + H+  (Golgi apparatus)
   Genes: FUT9 Closed in the default model.

36. MAR08334, EC 2.4.1.-
   GDP-L-fucose + nLc6Cer => GDP + H+ + III3Fuc-nLc6Cer  (Golgi apparatus)
   Genes: FUT9 Closed in the default model.

37. MAR08337, EC 2.4.99.10
   CMP-N-acetylneuraminate + nLc6Cer => CMP + H+ + VI3NeuAc-nLc6Cer  (Golgi apparatus)
   Genes: ST3GAL6 Closed in the default model.

38. MAR08280, EC 2.4.1.69
   GDP-L-fucose + lactoneotetraosylceramide => GDP + H+ + type II H glycolipid  (Golgi apparatus)
   Genes: FUT1 or FUT2 Closed in the default model.

39. MAR08281, EC 2.4.1.40
   type II H glycolipid + UDP-galactose => galfuc12gal14acglcgalgluside heparan sulfate + H+ + UDP  (Golgi apparatus)
   Genes: ABO Closed in the default model.

40. MAR08284, EC 2.4.1.40
   type II H glycolipid + UDP-N-acetyl-D-galactosamine => acgalfuc12gal14acglcgalgluside heparan sulfate + H+ + UDP  (Golgi apparatus)
   Genes: ABO Closed in the default model.

41. MAR08285, EC 2.4.1.-
   acgalfuc12gal14acglcgalgluside heparan sulfate + UDP-galactose => galacgalfuc12gal14acglcgalgluside heparan sulfate + H+ + UDP  (Golgi apparatus)
   Genes: B3GNT3 Closed in the default model.

42. MAR08286, EC 2.4.1.69
   galacgalfuc12gal14acglcgalgluside heparan sulfate + GDP-L-fucose => GDP + H+ + type III H glycolipid  (Golgi apparatus)
   Genes: FUT1 or FUT2 Closed in the default model.

43. MAR08288, EC 2.4.1.40
   type III H glycolipid + UDP-N-acetyl-D-galactosamine => H+ + type III A glycolipid + UDP  (Golgi apparatus)
   Genes: ABO Closed in the default model.

44. MAR08287, EC 2.4.1.-
   GDP-L-fucose + type II H glycolipid => GDP + glycolipid + H+  (Golgi apparatus)
   Genes: FUT9 Closed in the default model.

45. Alpha- (1, 3)-Fucosyltransferase (MAR01141), EC 2.4.1.152
   GDP-L-fucose + type II H glycolipid => GDP + H+ + Ley Glycolipid  (Golgi apparatus)
   Genes: FUT9
   Evidence: PMID 10386598 Closed in the default model.

46. MAR08322, EC 2.4.1.-
   GDP-L-fucose + lactoneotetraosylceramide => GDP + H+ + lacto-N-fucopentaosyl-III-ceramide  (Golgi apparatus)
   Genes: FUT9 Closed in the default model.

47. MAR08325, EC 2.4.99.10
   CMP-N-acetylneuraminate + lactoneotetraosylceramide => CMP + H+ + sialyl-3-paragloboside  (Golgi apparatus)
   Genes: ST3GAL6 Closed in the default model.

48. MAR08326, EC 2.4.1.-
   GDP-L-fucose + sialyl-3-paragloboside => GDP + H+ + IV3NeuAc,III3Fuc-nLc4Cer  (Golgi apparatus)
   Genes: FUT9 Closed in the default model.

49. MAR08327, EC 2.4.99.-
   CMP-N-acetylneuraminate + sialyl-3-paragloboside => 3,8-LD1 + CMP + H+  (Golgi apparatus)
   Genes: ST8SIA5 Closed in the default model.

Genes: FUT1, FUT2, ABO, FUT5, FUT6, FUT3, B3GNT5, B3GALT5, B3GNT3, B3GNT2, FUT9, GCNT2, ST3GAL4, ST3GAL3, ST3GAL6, ST8SIA5